Path2Models BMID000000142317: Citrate cycle (TCA cycle)
Organism: Corynebacterium urealyticum DSM 7111
22 reactions and 14 genes.
The model assigns no subsystems; reactions are grouped by the KEGG pathway of their KEGG reaction, so a group may be only a fragment of its pathway. Arrows are two-way because the pipeline did not curate directions.

1. oxalosuccinate carboxy-lyase (2-oxoglutarate-forming), EC 1.1.1.41, 1.1.1.42, 4.1.1.-
   H(+) + oxalatosuccinate(3-) <=> CO(2) + 2-oxoglutarate  (intracellular)
   Genes: CU7111_0418

2. Isocitrate:NAD+ oxidoreductase (decarboxylating), EC 1.1.1.286, 1.1.1.41
   NAD(+) + isocitrate(3-) <=> NADH(2-) + CO(2) + 2-oxoglutarate  (intracellular)
   Genes: CU7111_0418

3. 2-oxoglutarate:ferredoxin oxidoreductase (decarboxylating), EC 1.2.7.3
   2 H(+) + CO(2) + 2 reduced ferredoxin + succinyl-CoA(5-) <=> CoA + 2 oxidized ferredoxin + 2-oxoglutarate  (intracellular)
   Genes: CU7111_1229 or CU7111_1773

4. R00621, EC 1.2.4.2
   2 H(+) + 2-oxoglutarate + Thiamine diphosphate <=> CO(2) + 3-Carboxy-1-hydroxypropyl-ThPP  (intracellular)
   Genes: CU7111_1229 or CU7111_1773

5. R03316, EC 1.2.4.2
   [Dihydrolipoyllysine-residue succinyltransferase] S-succinyldihydrolipoyllysine + Thiamine diphosphate <=> 3-Carboxy-1-hydroxypropyl-ThPP + Enzyme N6-(lipoyl)lysine  (intracellular)
   Genes: CU7111_1229 or CU7111_1773

6. R03270, EC 1.2.4.1
   H(+) + [Dihydrolipoyllysine-residue acetyltransferase] S-acetyldihydrolipoyllysine + Thiamine diphosphate <=> 2-Hydroxyethyl-ThPP + Enzyme N6-(lipoyl)lysine  (intracellular)
   Genes: CU7111_1285 or CU7111_1773

7. pyruvate:thiamin diphosphate acetaldehydetransferase (decarboxylating), EC 1.2.4.1, 2.2.1.6, 4.1.1.1
   H(+) + H(+) + pyruvate + Thiamine diphosphate <=> CO(2) + 2-Hydroxyethyl-ThPP  (intracellular)
   Genes: CU7111_1285 or CU7111_0738 or CU7111_0739 or CU7111_1773

8. GTP:oxaloacetate carboxy-lyase (adding GTP;phosphoenolpyruvate-forming), EC 4.1.1.32
   H(+) + oxaloacetate + GTP <=> CO(2) + GDP(2-) + phosphoenolpyruvate  (intracellular)
   Genes: CU7111_0179

9. ITP:oxaloacetate carboxy-lyase (adding ITP; phosphoenolpyruvate-forming), EC 4.1.1.32, 4.1.1.49
   H(+) + CO(2) + phosphoenolpyruvate + IDP <=> ITP(3-) + oxaloacetate  (intracellular)
   Genes: CU7111_0179

10. acetyl-CoA:oxaloacetate C-acetyltransferase (thioester-hydrolysing), EC 2.3.3.1, 2.3.3.3, 4.1.3.7
   H2O + acetyl-CoA(4-) + oxaloacetate <=> H(+) + CoA + citrate  (intracellular)
   Genes: CU7111_1501

11. citrate hydro-lyase (cis-aconitate-forming), EC 4.2.1.3, 4.2.1.4
   H2O + cis-aconitate(3-) <=> citrate  (intracellular)
   Genes: CU7111_1003

12. acetyl-CoA:oxaloacetate C-acetyltransferase [(pro-S)-carboxymethyl-forming, ADP-phosphorylating], EC 2.3.3.8, 4.1.3.6
   CoA + citrate + ATP <=> acetyl-CoA(4-) + oxaloacetate + ADP + phosphate  (intracellular)
   Genes: CU7111_1501

13. pyruvate:ferredoxin 2-oxidoreductase (CoA-acetylating), EC 1.2.7.-, 1.2.7.1
   H(+) + CO(2) + reduced ferredoxin + acetyl-CoA(4-) <=> CoA + oxidized ferredoxin + pyruvate  (intracellular)
   Genes: CU7111_1285 or CU7111_1773

14. acetyl-CoA:enzyme N6-(dihydrolipoyl)lysine S-acetyltransferase, EC 2.3.1.12
   dihydrolipoylprotein + acetyl-CoA(4-) <=> CoA + [Dihydrolipoyllysine-residue acetyltransferase] S-acetyldihydrolipoyllysine  (intracellular)
   Genes: CU7111_1285 or CU7111_1773

15. (S)-malate:NAD+ oxidoreductase, EC 1.1.1.299, 1.1.1.37, 1.1.1.38
   H(+) + NADH(2-) + oxaloacetate <=> NAD(+) + (S)-malate  (intracellular)
   Genes: CU7111_1356

16. (S)-malate hydro-lyase (fumarate-forming), EC 4.2.1.2
   H2O + fumarate(2-) <=> (S)-malate  (intracellular)
   Genes: CU7111_0604

17. enzyme N6-(dihydrolipoyl)lysine:NAD+ oxidoreductase, EC 1.8.1.4
   H(+) + NADH(2-) + Enzyme N6-(lipoyl)lysine <=> dihydrolipoylprotein + NAD(+)  (intracellular)
   Genes: CU7111_1773 or CU7111_1229 or CU7111_1285

18. succinyl-CoA:enzyme N6-(dihydrolipoyl)lysine S-succinyltransferase, EC 2.3.1.61
   dihydrolipoylprotein + succinyl-CoA(5-) <=> CoA + [Dihydrolipoyllysine-residue succinyltransferase] S-succinyldihydrolipoyllysine  (intracellular)
   Genes: CU7111_1229 or CU7111_1773

19. ATP:oxaloacetate carboxy-lyase (transphosphorylating;phosphoenolpyruvate-forming), EC 4.1.1.49
   CO(2) + ADP + phosphoenolpyruvate <=> ATP + oxaloacetate  (intracellular)
   Genes: CU7111_0179

20. Isocitrate:NADP+ oxidoreductase, EC 1.1.1.42
   H(+) + oxalatosuccinate(3-) + NADPH <=> NADP(+) + isocitrate(3-)  (intracellular)
   Genes: CU7111_0418

21. isocitrate hydro-lyase (cis-aconitate-forming), EC 4.2.1.3
   H2O + cis-aconitate(3-) <=> isocitrate(3-)  (intracellular)
   Genes: CU7111_1003

22. Succinate:ubiquinone oxidoreductase, EC 1.3.5.1
   succinate(2-) + Ubiquinone <=> Ubiquinol + fumarate(2-)  (intracellular)
   Genes: CU7111_0206 or CU7111_0207 or CU7111_0208